28037.212 (emmamglass/ProbioticsAndWomensHealth): Exchange and demand reactions
Organism: Streptococcus mitis
51 reactions.

Boundary reactions, extracellular, both ways: L-Tryptophan; Adenosine; Citrulline; Pyridoxol; Fumarate; Thyminose; L-Cysteine; Mn2+; BIOT; K+; L-Phenylalanine; Riboflavin; L-Proline; L-Tyrosine; Mg; Co2+; Na+; Ca2+; L-Glutamate; L-Valine; Tetrathionate; Deoxycytidine; Phosphate; L-Leucine; Oxaloacetate; PAN; Folate; Thiamin; Cl-; Nicotinamide; Fe2+; L-Histidine; L-Methionine; H2O; H+; Sulfite; D-mannose-6-phosphate; methymenaquinol 7; L-Alanine; L-Arginine; L-Asparagine; L-Aspartate; L-Glutamine; Glycine; L-Isoleucine; L-Lysine; L-Serine; L-Threonine; D-Glucose; N2.

Boundary reactions, cytosol, leaves the system: Biomass.